53345.74 (emmamglass/PATHGENN): D-Glutamine and D-glutamate metabolism
Organism: Enterococcus durans
3 reactions and 4 genes.
The model file names no subsystems; reactions are grouped by the subsystem or pathway that their identifiers have in BiGG, VMH, KEGG or MetaCyc, so a group may be only a fragment of its pathway.
Gene identifiers with a prefix, such as edu:LIU_07435, appear to be sequence matches in KEGG and can belong to other species.

1. Glutamate Racemase, EC 5.1.1.3
   L-Glutamate ⇌ D-Glutamate  (cytosol)
   Genes: edu:LIU_07435

2. UDP-N-acetylmuramoyl-L-alanine:D-glutamate ligase(ADP-forming), EC 6.3.2.9
   UDP-N-acetylmuramoyl-L-alanine + ATP + D-Glutamate → UDP-N-acetylmuramoyl-L-alanyl-D-glutamate + ADP + Phosphate + H+  (cytosol)
   Genes: edu:LIU_05225

3. UDP-N-acetylmuramate:L-alanine ligase (ADP-forming), EC 6.3.2.8
   UDP-MurNAc + ATP + L-Alanine → UDP-N-acetylmuramoyl-L-alanine + ADP + Phosphate + H+  (cytosol)
   Genes: metz:METMT2_0819 or edu:LIU_09100